A KEGG organism pathway
Organism: Thermomonas carbonis (Prokaryotes > Bacteria > other Gammaproteobacteria > Thermomonas) (part 2 of 2)
Genes are placed on KEGG's reference pathway by orthology. The organism may not use every step.

## Further reactions
- Oxaloacetate <=> Phosphoenolpyruvate. GTP + Oxaloacetate <=> GDP + Phosphoenolpyruvate + CO2 (R00431, EC 4.1.1.32). Catalysed by phosphoenolpyruvate carboxykinase (GTP): H9L16_01790.
- Oxaloacetate <=> Phosphoenolpyruvate. ITP + Oxaloacetate <=> IDP + Phosphoenolpyruvate + CO2 (R00726, EC 4.1.1.32). Catalysed by phosphoenolpyruvate carboxykinase (GTP): H9L16_01790.
- L-Glutamate <=> L-Glutamine. 2 L-Glutamate + NADP+ <=> L-Glutamine + 2-Oxoglutarate + NADPH + H+ (R00114, EC 1.4.1.13). Catalysed by glutamate synthase (NADPH) large chain: gltB; glutamate synthase (NADPH) small chain: H9L16_06235.
- L-Glutamate <=> 2-Oxoglutarate. L-Glutamate + NAD+ + H2O <=> 2-Oxoglutarate + Ammonia + NADH + H+ (R00243, EC 1.4.1.2). Catalysed by glutamate dehydrogenase: H9L16_12690.
- 2-Oxoglutarate <=> Succinyl-CoA. 2-Oxoglutarate + CoA + NAD+ <=> Succinyl-CoA + CO2 + NADH + H+ (R08549, EC 1.2.1.105). Catalysed by 2-oxoglutarate dehydrogenase E1 component: H9L16_12575; dihydrolipoyl dehydrogenase: lpdA; 2-oxoglutarate dehydrogenase E2 component (dihydrolipoamide succinyltransferase): sucB (H9L16_12570).
- L-Glutamate <=> L-Glutamyl-tRNA(Glu). tRNA(Glu) + L-Glutamate + ATP <=> L-Glutamyl-tRNA(Glu) + Diphosphate + AMP (R05578, EC 6.1.1.17). Catalysed by glutamyl-tRNA synthetase: gltX (H9L16_09435).
- L-Glutamyl-tRNA(Glu) <=> (S)-4-Amino-5-oxopentanoate. L-Glutamyl-tRNA(Glu) + NADPH + H+ <=> (S)-4-Amino-5-oxopentanoate + tRNA(Glu) + NADP+ (R04109, EC 1.2.1.70). Catalysed by glutamyl-tRNA reductase: H9L16_09025.
- (S)-4-Amino-5-oxopentanoate <=> 5-Aminolevulinate. 5-Aminolevulinate <=> (S)-4-Amino-5-oxopentanoate (R02272, EC 5.4.3.8). Catalysed by glutamate-1-semialdehyde 2,1-aminomutase: hemL (H9L16_02440).
- 5-Aminolevulinate <=> Porphobilinogen. 2 5-Aminolevulinate <=> Porphobilinogen + 2 H2O (R00036, EC 4.2.1.24). Catalysed by porphobilinogen synthase: hemB (H9L16_04475).
- Porphobilinogen <=> Hydroxymethylbilane. 4 Porphobilinogen + H2O <=> Hydroxymethylbilane + 4 Ammonia (R00084, EC 2.5.1.61). Catalysed by hydroxymethylbilane synthase: hemC (H9L16_06480).
- Hydroxymethylbilane <=> Uroporphyrinogen III. Hydroxymethylbilane <=> Uroporphyrinogen III + H2O (R03165, EC 4.2.1.75). Catalysed by uroporphyrinogen-III synthase: H9L16_04330.
- Uroporphyrinogen III <=> Precorrin 2. 2 S-Adenosyl-L-methionine + Uroporphyrinogen III <=> 2 S-Adenosyl-L-homocysteine + Precorrin 2 (R03194, EC 2.1.1.107). Catalysed by uroporphyrin-III C-methyltransferase / precorrin-2 dehydrogenase / sirohydrochlorin ferrochelatase: cobA (H9L16_01360); uroporphyrin-III C-methyltransferase: H9L16_04335.
- Precorrin 2 <=> Sirohydrochlorin. Precorrin 2 + NAD+ <=> Sirohydrochlorin + NADH + H+ (R03947, EC 1.3.1.76). Catalysed by uroporphyrin-III C-methyltransferase / precorrin-2 dehydrogenase / sirohydrochlorin ferrochelatase: cobA.
- Isocitrate <=> Glyoxylate. Isocitrate <=> Succinate + Glyoxylate (R00479, EC 4.1.3.1). Catalysed by isocitrate/methylisocitrate lyase: aceA.
- Isocitrate <=> 2-Oxoglutarate. Isocitrate + NAD+ <=> 2-Oxoglutarate + CO2 + NADH + H+ (R00709, EC 1.1.1.41). Catalysed by isocitrate dehydrogenase (NAD+): H9L16_10330.
- 3-Phospho-D-glycerate <=> 3-Phosphonooxypyruvate. 3-Phospho-D-glycerate + NAD+ <=> 3-Phosphonooxypyruvate + NADH + H+ (R01513, EC 1.1.1.95). Catalysed by D-3-phosphoglycerate dehydrogenase / 2-oxoglutarate reductase: serA (H9L16_14495).
- D-Fructose 6-phosphate <=> D-Fructose 1,6-bisphosphate. Diphosphate + D-Fructose 6-phosphate <=> Orthophosphate + D-Fructose 1,6-bisphosphate (R00764, EC 2.7.1.90). Catalysed by ATP-dependent phosphofructokinase / diphosphate-dependent phosphofructokinase: H9L16_02515.
- D-Ribose 5-phosphate <=> 5-Phospho-alpha-D-ribose 1-diphosphate. ATP + D-Ribose 5-phosphate <=> AMP + 5-Phospho-alpha-D-ribose 1-diphosphate (R01049, EC 2.7.6.1). Catalysed by ribose-phosphate pyrophosphokinase: H9L16_09050.
- Hydrogen sulfide + O-Acetyl-L-serine <=> Acetate + L-Cysteine. O-Acetyl-L-serine + Hydrogen sulfide <=> L-Cysteine + Acetate (R00897, EC 2.5.1.47). Catalysed by cysteine synthase: H9L16_00025.
- L-Serine <=> 5,10-Methylenetetrahydromethanopterin. L-Serine + 5,6,7,8-Tetrahydromethanopterin <=> 5,10-Methylenetetrahydromethanopterin + Glycine + H2O (R09099, EC 2.1.2.1). Catalysed by glycine hydroxymethyltransferase: H9L16_07880.
- 2-Phospho-D-glycerate <=> 3-Phospho-D-glycerate (R01518, EC 5.4.2.12). Catalysed by 2,3-bisphosphoglycerate-independent phosphoglycerate mutase: H9L16_03895.
- alpha-D-Glucose 6-phosphate <=> beta-D-Fructose 6-phosphate (R02740, EC 5.3.1.9). Catalysed by glucose-6-phosphate isomerase: pgi.
- Homogentisate <=> 4-Maleylacetoacetate. Homogentisate + Oxygen <=> 4-Maleylacetoacetate (R02519, EC 1.13.11.5). Catalysed by homogentisate 1,2-dioxygenase: H9L16_07285.
- 4-Maleylacetoacetate <=> 4-Fumarylacetoacetate (R03181, EC 5.2.1.2). Catalysed by maleylacetoacetate isomerase: maiA (H9L16_07495).
- 3-Fumarylpyruvate <=> Fumarate + Pyruvate. 3-Fumarylpyruvate + H2O <=> Fumarate + Pyruvate (R01085, EC 3.7.1.20). Catalysed by fumarylpyruvate hydrolase: H9L16_02055.
- S-(Hydroxymethyl)glutathione <=> S-Formylglutathione. S-(Hydroxymethyl)glutathione + NAD+ <=> S-Formylglutathione + NADH + H+ (R06983, EC 1.1.1.284). Catalysed by S-(hydroxymethyl)glutathione dehydrogenase / alcohol dehydrogenase: H9L16_03640.
- S-Formylglutathione <=> Formate. S-Formylglutathione + H2O <=> Formate + Glutathione (R00527, EC 3.1.2.12). Catalysed by S-formylglutathione hydrolase: fghA (H9L16_03635).
- D-Gluconic acid <=> 6-Phospho-D-gluconate. ATP + D-Gluconic acid <=> ADP + 6-Phospho-D-gluconate (R01737, EC 2.7.1.12). Catalysed by gluconokinase: H9L16_02960.
- 2-Dehydro-3-deoxy-D-gluconate <=> (4S)-4,6-Dihydroxy-2,5-dioxohexanoate. 2-Dehydro-3-deoxy-D-gluconate + NAD+ <=> (4S)-4,6-Dihydroxy-2,5-dioxohexanoate + NADH + H+ (R01542, EC 1.1.1.127). Catalysed by 2-dehydro-3-deoxy-D-gluconate 5-dehydrogenase: kduD (H9L16_06120).
- L-Aspartate 4-semialdehyde <=> (2S,4S)-4-Hydroxy-2,3,4,5-tetrahydrodipicolinate. L-Aspartate 4-semialdehyde + Pyruvate <=> (2S,4S)-4-Hydroxy-2,3,4,5-tetrahydrodipicolinate + H2O (R10147, EC 4.3.3.7). Catalysed by 4-hydroxy-tetrahydrodipicolinate synthase: H9L16_15360.
- Pimeloyl-CoA <=> 6-Carboxyhex-2-enoyl-CoA. Pimeloyl-CoA + NAD+ <=> 6-Carboxyhex-2-enoyl-CoA + NADH + H+ (R05311, EC 1.3.1.62). Catalysed by pimeloyl-CoA dehydrogenase large subunit: H9L16_10280; pimeloyl-CoA dehydrogenase small subunit: H9L16_10285.
- 3-Hydroxypimeloyl-CoA <=> 3-Oxopimeloyl-CoA. 3-Hydroxypimeloyl-CoA + NAD+ <=> 3-Oxopimeloyl-CoA + NADH + H+ (R05305, EC 1.1.1.35). Catalysed by 3-hydroxyacyl-CoA dehydrogenase / enoyl-CoA hydratase / 3-hydroxybutyryl-CoA epimerase: H9L16_10755; 3-hydroxyacyl-CoA dehydrogenase: H9L16_10255, H9L16_13480.
- 3-Oxopimeloyl-CoA <=> Glutaryl-CoA. 3-Oxopimeloyl-CoA + CoA <=> Glutaryl-CoA + Acetyl-CoA (R05586, EC 2.3.1.16). Catalysed by acetyl-CoA acyltransferase: H9L16_13485.
- Xanthine <=> Urate. Xanthine + NAD+ + H2O <=> Urate + NADH + H+ (R02103, EC 1.17.1.4). Catalysed by xanthine dehydrogenase YagR molybdenum-binding subunit: H9L16_06205; xanthine dehydrogenase YagS FAD-binding subunit: H9L16_06200; xanthine dehydrogenase YagT iron-sulfur-binding subunit: paoA (H9L16_06195).
- Ammonia <=> L-Glutamine. ATP + L-Glutamate + Ammonia <=> ADP + Orthophosphate + L-Glutamine (R00253, EC 6.3.1.2). Catalysed by glutamine synthetase: glnA (H9L16_05770).
- 3'-Phosphoadenylyl sulfate <=> Adenylyl sulfate. 3'-Phosphoadenylyl sulfate + H2O <=> Adenylyl sulfate + Orthophosphate (R00508, EC 3.1.3.7). Catalysed by 3'(2'), 5'-bisphosphate nucleotidase: cysQ (H9L16_08670).
- Sulfite <=> Sulfate. Sulfite + Quinone + H2O <=> Sulfate + Hydroquinone (R11487, EC 1.8.5.6). Catalysed by sulfite dehydrogenase (quinone) subunit SoeA: H9L16_06510; sulfite dehydrogenase (quinone) subunit SoeB: H9L16_06500; sulfite dehydrogenase (quinone) subunit SoeC: H9L16_06490.
- O-Succinyl-L-homoserine + Hydrogen sulfide <=> L-Homocysteine + Succinate (R01288, EC 2.5.1.48). Catalysed by cystathionine gamma-synthase: H9L16_01700, H9L16_02450.
- Thiosulfate <=> Sulfite. Thiosulfate + Cyanide ion <=> Sulfite + Thiocyanate (R01931, EC 2.8.1.1). Catalysed by thiosulfate/3-mercaptopyruvate sulfurtransferase: H9L16_15690.
- D-Glucose 1-phosphate <=> UDP-glucose. UTP + D-Glucose 1-phosphate <=> Diphosphate + UDP-glucose (R00289, EC 2.7.7.9). Catalysed by UTP--glucose-1-phosphate uridylyltransferase: galU (H9L16_13490).
- UDP-glucose <=> UDP-glucuronate. UDP-glucose + H2O + 2 NAD+ <=> UDP-glucuronate + 2 NADH + 2 H+ (R00286, EC 1.1.1.22). Catalysed by UDPglucose 6-dehydrogenase: H9L16_12650.
- Ethanol <=> Acetaldehyde. Ethanol + NADP+ <=> Acetaldehyde + NADPH + H+ (R00746, EC 1.1.1.2). Catalysed by alcohol dehydrogenase (NADP+): H9L16_13630.
- Ethanol <=> Acetaldehyde. Ethanol + NAD+ <=> Acetaldehyde + NADH + H+ (R00754, EC 1.1.1.1). Catalysed by S-(hydroxymethyl)glutathione dehydrogenase / alcohol dehydrogenase: H9L16_03640.
- D-Fructose 1-phosphate <=> Glycerone phosphate. D-Fructose 1-phosphate <=> Glycerone phosphate + D-Glyceraldehyde (R02568, EC 4.1.2.13). Catalysed by fructose-bisphosphate aldolase, class I: H9L16_02090.
- beta-D-Glucose <=> beta-D-Glucose 6-phosphate. ATP + beta-D-Glucose <=> ADP + beta-D-Glucose 6-phosphate (R01600, EC 2.7.1.2). Catalysed by glucokinase: H9L16_05700, H9L16_09905, glk (H9L16_15435).
- alpha-D-Glucose <=> alpha-D-Glucose 6-phosphate. ATP + alpha-D-Glucose <=> ADP + alpha-D-Glucose 6-phosphate (R01786, EC 2.7.1.2). Catalysed by glucokinase: H9L16_05700, H9L16_09905, glk.
- D-Glucose 1-phosphate <=> alpha-D-Glucose 6-phosphate (R00959, EC 5.4.2.2). Catalysed by phosphomannomutase / phosphoglucomutase: H9L16_03985.
- Benzoyl phosphate <=> Benzoate. Benzoyl phosphate + H2O <=> Benzoate + Orthophosphate (R01421, EC 3.6.1.7). Catalysed by acylphosphatase: H9L16_08990.
- Pyridoxamine <=> Pyridoxal. Pyridoxamine + H2O + Oxygen <=> Pyridoxal + Ammonia + Hydrogen peroxide (R01710, EC 1.4.3.5). Catalysed by pyridoxamine 5'-phosphate oxidase: pdxH (H9L16_01545).
- Pyridoxine <=> Pyridoxal. Pyridoxine + Oxygen <=> Pyridoxal + Hydrogen peroxide (R01711, EC 1.4.3.5). Catalysed by pyridoxamine 5'-phosphate oxidase: pdxH.
- L-Homoserine <=> O-Phospho-L-homoserine. ATP + L-Homoserine <=> ADP + O-Phospho-L-homoserine (R01771, EC 2.7.1.39). Catalysed by homoserine kinase: H9L16_10940.
- O-Phospho-L-homoserine <=> L-Threonine. O-Phospho-L-homoserine + H2O <=> L-Threonine + Orthophosphate (R01466, EC 4.2.3.1). Catalysed by threonine synthase: thrC (H9L16_10935).
- L-Threonine <=> Glycine. L-Threonine <=> Glycine + Acetaldehyde (R00751, EC 4.1.2.48). Catalysed by threonine aldolase: ltaE (H9L16_06960).
- L-Homoserine <=> L-Aspartate 4-semialdehyde. L-Homoserine + NAD+ <=> L-Aspartate 4-semialdehyde + NADH + H+ (R01773, EC 1.1.1.3). Catalysed by homoserine dehydrogenase: H9L16_01695.
- L-Homoserine <=> L-Aspartate 4-semialdehyde. L-Homoserine + NADP+ <=> L-Aspartate 4-semialdehyde + NADPH + H+ (R01775, EC 1.1.1.3). Catalysed by homoserine dehydrogenase: H9L16_01695.
- L-Homoserine <=> O-Succinyl-L-homoserine. Succinyl-CoA + L-Homoserine <=> CoA + O-Succinyl-L-homoserine (R01777, EC 2.3.1.46). Catalysed by homoserine O-acetyltransferase/O-succinyltransferase: H9L16_01705, H9L16_11660.
- N-Succinyl-LL-2,6-diaminoheptanedioate <=> LL-2,6-Diaminoheptanedioate. N-Succinyl-LL-2,6-diaminoheptanedioate + H2O <=> Succinate + LL-2,6-Diaminoheptanedioate (R02734, EC 3.5.1.18). Catalysed by succinyl-diaminopimelate desuccinylase: dapE (H9L16_00155).
- LL-2,6-Diaminoheptanedioate <=> meso-2,6-Diaminoheptanedioate (R02735, EC 5.1.1.7). Catalysed by diaminopimelate epimerase: H9L16_06550.
- meso-2,6-Diaminoheptanedioate <=> L-Lysine. meso-2,6-Diaminoheptanedioate <=> L-Lysine + CO2 (R00451, EC 4.1.1.20). Catalysed by bifunctional diaminopimelate decarboxylase / aspartate kinase: H9L16_01125.
- 3-Hydroxy-3-(4-methylpent-3-en-1-yl)glutaryl-CoA <=> 7-Methyl-3-oxo-6-octenoyl-CoA. 3-Hydroxy-3-(4-methylpent-3-en-1-yl)glutaryl-CoA <=> 7-Methyl-3-oxo-6-octenoyl-CoA + Acetate (R08090, EC 4.1.3.4). Catalysed by hydroxymethylglutaryl-CoA lyase: H9L16_14455.
- 7-Methyl-3-oxo-6-octenoyl-CoA <=> 5-Methylhex-4-enoyl-CoA + Acetyl-CoA. 7-Methyl-3-oxo-6-octenoyl-CoA + CoA <=> 5-Methylhex-4-enoyl-CoA + Acetyl-CoA (R08091, EC 2.3.1.16). Catalysed by acetyl-CoA acyltransferase: H9L16_13485.
- (2E)-5-Methylhexa-2,4-dienoyl-CoA <=> 3-Hydroxy-5-methylhex-4-enoyl-CoA. (2E)-5-Methylhexa-2,4-dienoyl-CoA + H2O <=> 3-Hydroxy-5-methylhex-4-enoyl-CoA (R08093, EC 4.2.1.17). Catalysed by 3-hydroxyacyl-CoA dehydrogenase / enoyl-CoA hydratase / 3-hydroxybutyryl-CoA epimerase: H9L16_10755.
- 3-Hydroxy-5-methylhex-4-enoyl-CoA <=> 5-Methyl-3-oxo-4-hexenoyl-CoA. 3-Hydroxy-5-methylhex-4-enoyl-CoA + NAD+ <=> 5-Methyl-3-oxo-4-hexenoyl-CoA + NADH + H+ (R08094, EC 1.1.1.35). Catalysed by 3-hydroxyacyl-CoA dehydrogenase / enoyl-CoA hydratase / 3-hydroxybutyryl-CoA epimerase: H9L16_10755.
- 5-Methyl-3-oxo-4-hexenoyl-CoA <=> 3-Methylcrotonyl-CoA. 5-Methyl-3-oxo-4-hexenoyl-CoA + CoA <=> 3-Methylcrotonyl-CoA + Acetyl-CoA (R08095, EC 2.3.1.16). Catalysed by acetyl-CoA acyltransferase: H9L16_13485.
- O-Phospho-L-serine <=> 3-Phosphonooxypyruvate. O-Phospho-L-serine + 2-Oxoglutarate <=> 3-Phosphonooxypyruvate + L-Glutamate (R04173, EC 2.6.1.52). Catalysed by phosphoserine aminotransferase: serC (H9L16_11545).
- 2,3,4,5-Tetrahydrodipicolinate <=> (2S,4S)-4-Hydroxy-2,3,4,5-tetrahydrodipicolinate. 2,3,4,5-Tetrahydrodipicolinate + NAD+ + H2O <=> (2S,4S)-4-Hydroxy-2,3,4,5-tetrahydrodipicolinate + NADH + H+ (R04198, EC 1.17.1.8). Catalysed by 4-hydroxy-tetrahydrodipicolinate reductase: H9L16_12905.
- 2,3,4,5-Tetrahydrodipicolinate <=> (2S,4S)-4-Hydroxy-2,3,4,5-tetrahydrodipicolinate. 2,3,4,5-Tetrahydrodipicolinate + NADP+ + H2O <=> (2S,4S)-4-Hydroxy-2,3,4,5-tetrahydrodipicolinate + NADPH + H+ (R04199, EC 1.17.1.8). Catalysed by 4-hydroxy-tetrahydrodipicolinate reductase: H9L16_12905.
- Protoanemonin <=> cis-Acetylacrylate. Protoanemonin + H2O <=> cis-Acetylacrylate (R05510, EC 3.1.1.45). Catalysed by carboxymethylenebutenolidase: H9L16_14010.
- 2,3,4,5-Tetrahydrodipicolinate <=> N-Succinyl-2-L-amino-6-oxoheptanedioate. Succinyl-CoA + 2,3,4,5-Tetrahydrodipicolinate + H2O <=> CoA + N-Succinyl-2-L-amino-6-oxoheptanedioate (R04365, EC 2.3.1.117). Catalysed by 2,3,4,5-tetrahydropyridine-2,6-dicarboxylate N-succinyltransferase: dapD (H9L16_00165).
- N-Succinyl-LL-2,6-diaminoheptanedioate <=> N-Succinyl-2-L-amino-6-oxoheptanedioate. N-Succinyl-LL-2,6-diaminoheptanedioate + 2-Oxoglutarate <=> N-Succinyl-2-L-amino-6-oxoheptanedioate + L-Glutamate (R04475, EC 2.6.1.17). Catalysed by acetylornithine/N-succinyldiaminopimelate aminotransferase: H9L16_02460.
- cis-4-Carboxymethylenebut-2-en-4-olide <=> 2-Maleylacetate. cis-4-Carboxymethylenebut-2-en-4-olide + H2O <=> 2-Maleylacetate (R03893, EC 3.1.1.45). Catalysed by carboxymethylenebutenolidase: H9L16_14010.
- trans-3-Chloro-2-propene-1-ol <=> trans-3-Chloroallyl aldehyde. trans-3-Chloro-2-propene-1-ol + NAD+ <=> trans-3-Chloroallyl aldehyde + NADH + H+ (R05233, EC 1.1.1.1). Catalysed by S-(hydroxymethyl)glutathione dehydrogenase / alcohol dehydrogenase: H9L16_03640.
- cis-3-Chloro-2-propene-1-ol <=> cis-3-Chloroallyl aldehyde. cis-3-Chloro-2-propene-1-ol + NAD+ <=> cis-3-Chloroallyl aldehyde + NADH + H+ (R05234, EC 1.1.1.1). Catalysed by S-(hydroxymethyl)glutathione dehydrogenase / alcohol dehydrogenase: H9L16_03640.
- Benzoylacetyl-CoA <=> Benzoyl-CoA. Benzoylacetyl-CoA + CoA <=> Benzoyl-CoA + Acetyl-CoA (R05506, EC 2.3.1.16). Catalysed by acetyl-CoA acyltransferase: H9L16_13485.
- Phenylpropanoate <=> cis-3-(Carboxy-ethyl)-3,5-cyclo-hexadiene-1,2-diol. Phenylpropanoate + Oxygen + NADH + H+ <=> cis-3-(Carboxy-ethyl)-3,5-cyclo-hexadiene-1,2-diol + NAD+ (R06782, EC 1.14.12.19). Catalysed by 3-phenylpropionate/trans-cinnamate dioxygenase ferredoxin component: H9L16_01240.
- cis-2-Chloro-4-carboxymethylenebut-2-en-1,4-olide <=> 2-Chloromaleylacetate. cis-2-Chloro-4-carboxymethylenebut-2-en-1,4-olide + H2O <=> 2-Chloromaleylacetate (R05511, EC 3.1.1.45). Catalysed by carboxymethylenebutenolidase: H9L16_14010.
- trans-4-Carboxymethylenebut-2-en-4-olide <=> 2-Maleylacetate. trans-4-Carboxymethylenebut-2-en-4-olide + H2O <=> 2-Maleylacetate (R06838, EC 3.1.1.45). Catalysed by carboxymethylenebutenolidase: H9L16_14010.
- 2,5-Dichloro-carboxymethylenebut-2-en-4-olide <=> 2,5-Dichloro-4-oxohex-2-enedioate. 2,5-Dichloro-carboxymethylenebut-2-en-4-olide + H2O <=> 2,5-Dichloro-4-oxohex-2-enedioate (R06835, EC 3.1.1.45). Catalysed by carboxymethylenebutenolidase: H9L16_14010.
- 1-Hydroxymethylnaphthalene <=> 1-Naphthaldehyde. 1-Hydroxymethylnaphthalene + NAD+ <=> 1-Naphthaldehyde + NADH + H+ (R06917, EC 1.1.1.1). Catalysed by S-(hydroxymethyl)glutathione dehydrogenase / alcohol dehydrogenase: H9L16_03640.
- (2-Naphthyl)methanol <=> 2-Naphthaldehyde. (2-Naphthyl)methanol + NAD+ <=> 2-Naphthaldehyde + NADH + H+ (R06927, EC 1.1.1.1). Catalysed by S-(hydroxymethyl)glutathione dehydrogenase / alcohol dehydrogenase: H9L16_03640.
- Links (R)-(+)-Citronellal and Citronellate. (R)-(+)-Citronellal + NAD+ + H2O <=> Citronellate + NADH + H+ (R08087, EC 1.2.1.-). Catalysed by citronellol/citronellal dehydrogenase: H9L16_02490.
- Links (S)-(-)-Citronellal and Citronellate. (S)-(-)-Citronellal + NAD+ + H2O <=> Citronellate + NADH + H+ (R08096, EC 1.2.1.-). Catalysed by citronellol/citronellal dehydrogenase: H9L16_02490.
- 5-Fluoromuconolactone <=> 2-Maleylacetate. 5-Fluoromuconolactone + H2O <=> 2-Maleylacetate + Hydrofluoric acid (R08120, EC 3.1.1.45). Catalysed by carboxymethylenebutenolidase: H9L16_14010.
- 4-Fluoromuconolactone <=> 2-Maleylacetate. 4-Fluoromuconolactone + H2O <=> 2-Maleylacetate + Hydrofluoric acid (R08121, EC 3.1.1.45). Catalysed by carboxymethylenebutenolidase: H9L16_14010.
- 2,3,5-Trichlorodienelactone <=> 2,3,5-Trichloromaleylacetate. 2,3,5-Trichlorodienelactone + H2O <=> 2,3,5-Trichloromaleylacetate (R09136, EC 3.1.1.45). Catalysed by carboxymethylenebutenolidase: H9L16_14010.
- 3-Chloro-2-methyldienelactone <=> 3-Chloro-2-methylmaleylacetate. 3-Chloro-2-methyldienelactone + H2O <=> 3-Chloro-2-methylmaleylacetate (R09220, EC 3.1.1.45). Catalysed by carboxymethylenebutenolidase: H9L16_14010.
- 2-Chloro-5-methyl-cis-dienelactone <=> 2-Chloro-5-methylmaleylacetate. 2-Chloro-5-methyl-cis-dienelactone + H2O <=> 2-Chloro-5-methylmaleylacetate (R09222, EC 3.1.1.45). Catalysed by carboxymethylenebutenolidase: H9L16_14010.
- Links beta-Citronellol and (R)-(+)-Citronellal. beta-Citronellol + NAD+ <=> (R)-(+)-Citronellal + NADH + H+ (R10125, EC 1.1.1.-). Catalysed by citronellol/citronellal dehydrogenase: H9L16_02490.
- Links (-)-Citronellol and (S)-(-)-Citronellal. (-)-Citronellol + NAD+ <=> (S)-(-)-Citronellal + NADH + H+ (R10126, EC 1.1.1.-). Catalysed by citronellol/citronellal dehydrogenase: H9L16_02490.
- 3,24-Dioxocholest-4-en-26-oyl-CoA <=> 3-Oxochol-4-en-24-oyl-CoA. 3,24-Dioxocholest-4-en-26-oyl-CoA + CoA <=> 3-Oxochol-4-en-24-oyl-CoA + Propanoyl-CoA (R13467, EC 2.3.1.16). Catalysed by acetyl-CoA acyltransferase: H9L16_13485.
- 3,22-Dioxochol-4-en-24-oyl-CoA <=> 3-Oxopregnene-20-carboxyl-CoA. 3,22-Dioxochol-4-en-24-oyl-CoA + CoA <=> 3-Oxopregnene-20-carboxyl-CoA + Acetyl-CoA (R13471, EC 2.3.1.16). Catalysed by acetyl-CoA acyltransferase: H9L16_13485.
- 3-[(3aS,4S,5R,7aS)-5-Hydroxy-7a-methyl-1-oxooctahydro-1H-inden-4-yl]-3-oxopropanoyl-CoA <=> (3aS,4S,5R,7aS)-5-Hydroxy-7a-methyl-1-oxooctahydro-1H-indene-4-carboxyl-CoA + Acetyl-CoA. 3-[(3aS,4S,5R,7aS)-5-Hydroxy-7a-methyl-1-oxooctahydro-1H-inden-4-yl]-3-oxopropanoyl-CoA + CoA <=> (3aS,4S,5R,7aS)-5-Hydroxy-7a-methyl-1-oxooctahydro-1H-indene-4-carboxyl-CoA + Acetyl-CoA (R13479, EC 2.3.1.16). Catalysed by acetyl-CoA acyltransferase: H9L16_13485.
- 9-Carboxy-6-methyl-3,7-dioxononanoyl-CoA <=> 7-Carboxy-4-methyl-5-oxoheptanoyl-CoA. 9-Carboxy-6-methyl-3,7-dioxononanoyl-CoA + CoA <=> 7-Carboxy-4-methyl-5-oxoheptanoyl-CoA + Acetyl-CoA (R13483, EC 2.3.1.16). Catalysed by acetyl-CoA acyltransferase: H9L16_13485.

## Other genes on the map
- kduI (H9L16_06115): 5-dehydro-4-deoxy-D-glucuronate isomerase [K01815; EC 5.3.1.17]

This pathway is Microbial metabolism in diverse environments - Thermomonas carbonis.
KEGG pathway tcn01120

## Modules complete in this genome
- Pentose phosphate pathway, non-oxidative phase, fructose-6P => ribose-5P (M00007)
- Entner-Doudoroff pathway, glucose-6P => glyceraldehyde-3P + pyruvate (M00008)
- Assimilatory sulfate reduction, sulfate => H2S (M00176)
- CAM (Crassulacean acid metabolism), dark (M00168)
- Methylcitrate cycle (M00982)

## Related pathways
- Glycolysis / Gluconeogenesis; Citrate cycle (TCA cycle); Pentose phosphate pathway; Fructose and mannose metabolism; Ascorbate and aldarate metabolism; Purine metabolism; Glycine, serine and threonine metabolism; Lysine biosynthesis; Lysine degradation; Tyrosine metabolism; Phenylalanine metabolism; Chlorocyclohexane and chlorobenzene degradation; Benzoate degradation; Fluorobenzoate degradation; Inositol phosphate metabolism; Pyruvate metabolism; Xylene degradation; Toluene degradation; Chloroalkane and chloroalkene degradation; Naphthalene degradation; Glyoxylate and dicarboxylate metabolism; Styrene degradation; Methane metabolism; Carbon fixation by Calvin cycle; Other carbon fixation pathways; Vitamin B6 metabolism; Nicotinate and nicotinamide metabolism; Pinene, camphor and geraniol degradation; Nitrogen metabolism; Sulfur metabolism; Caprolactam degradation
